One subsystem of Lreu_LR3 (Lactobacillus_reuteri_MM41A_GEM), a genome-scale metabolic model of Limosilactobacillus reuteri: 14 reactions and 20 genes.
The model file names no subsystems; reactions are grouped by the subsystem or pathway that their identifiers have in BiGG, VMH, KEGG or MetaCyc, so a group may be only a fragment of its pathway.

1. 4 aminobutyrate transaminase, EC 2.6.1.19
   4-Aminobutanoate + 2-Oxoglutarate => L-Glutamate + Succinic semialdehyde  (cytosol)
   Genes: DKZ29_02305

2. Acetylornithine transaminase, EC 2.6.1.11
   N2-Acetyl-L-ornithine + 2-Oxoglutarate <=> N-Acetyl-L-glutamate 5-semialdehyde + L-Glutamate  (cytosol)
   Genes: DKZ29_02305 or (DKZ29_04740 or DKZ29_02960)
   Rhea 18049, 18050; KEGG R02283; MetaNetX MNXR95388

3. Glutamate 5-kinase, EC 2.7.2.11
   ATP + L-Glutamate => ADP + L-Glutamate 5-phosphate  (cytosol)
   Genes: DKZ29_02800
   Rhea 14877, 14878; KEGG R00239; MetaNetX MNXR100277

4. Glutamate-5-semialdehyde dehydrogenase, EC 1.2.1.41
   L-Glutamate 5-phosphate + H+ + Nicotinamide adenine dinucleotide phosphate - reduced => L-Glutamate 5-semialdehyde + Nicotinamide adenine dinucleotide phosphate + Phosphate  (cytosol)
   Genes: DKZ29_02795
   Rhea 19541, 19542; KEGG R03313; MetaNetX MNXR99896

5. L-glutamate 5-semialdehyde dehydratase (spontaneous)
   L-Glutamate 5-semialdehyde <=> 1-Pyrroline-5-carboxylate + H2O + H+  (cytosol)
   Rhea 28234, 28235; KEGG R03314; MetaNetX MNXR99897

6. Pyrroline-5-carboxylate reductase, EC 1.5.1.2
   1-Pyrroline-5-carboxylate + 2 H+ + Nicotinamide adenine dinucleotide phosphate - reduced => Nicotinamide adenine dinucleotide phosphate + L-Proline  (cytosol)
   Genes: DKZ29_02790
   Rhea 14109, 14110; KEGG R01251; MetaNetX MNXR102302

7. Succinate-semialdehyde dehydrogenase (NAD), EC 1.2.1.16, 1.2.1.24
   H2O + Nicotinamide adenine dinucleotide + Succinic semialdehyde => 2 H+ + Nicotinamide adenine dinucleotide - reduced + Succinate  (cytosol)
   Genes: DKZ29_04365
   Rhea 13217, 13218; KEGG R00713; MetaNetX MNXR104540

8. Succinate-semialdehyde dehydrogenase (NADP), EC 1.2.1.16, 1.2.1.79
   H2O + Nicotinamide adenine dinucleotide phosphate + Succinic semialdehyde => 2 H+ + Nicotinamide adenine dinucleotide phosphate - reduced + Succinate  (cytosol)
   Genes: DKZ29_04365 or b2661_missing
   Rhea 13213, 13214; KEGG R00714; MetaNetX MNXR104541

9. Carbamoyl-phosphate synthase (glutamine-hydrolysing), EC 6.3.5.5
   2 ATP + L-Glutamine + H2O + Bicarbonate => 2 ADP + Carbamoyl phosphate + L-Glutamate + 2 H+ + Phosphate  (cytosol)
   Genes: ((DKZ29_11270 and DKZ29_11265) or (lp_0526_missing and lp_0527_missing)) or ((DKZ29_11270 and DKZ29_11265) or (DKZ29_09560 and DKZ29_09555))
   Rhea 18633, 18634; KEGG R00575; MetaNetX MNXR96485

10. Ornithine carbamoyltransferase, EC 2.1.3.3
   Carbamoyl phosphate + L Ornithine <=> L-Citrulline + H+ + Phosphate  (cytosol)
   Genes: b4254_missing or DKZ29_10400
   Rhea 19513, 19514; KEGG R01398; MetaNetX MNXR102137

11. Argininosuccinate synthase, EC 6.3.4.5
   L-Aspartate + ATP + L-Citrulline => AMP + N(omega)-(L-Arginino)succinate + H+ + Diphosphate  (cytosol)
   Genes: DKZ29_05770
   Rhea 10932, 10933; KEGG R01954; MetaNetX MNXR95949

12. Argininosuccinate lyase, EC 4.3.2.1
   N(omega)-(L-Arginino)succinate <=> L-Arginine + Fumarate  (cytosol)
   Genes: DKZ29_05775
   Rhea 24020, 24021; KEGG R01086; MetaNetX MNXR95948

13. arginine deiminase, EC 3.5.3.6
   L-Arginine + H2O => L-Citrulline + Ammonium  (cytosol)
   Genes: DKZ29_06545

14. Methylthioadenosine nucleosidase, EC 3.2.2.16, 3.2.2.9
   5-Methylthioadenosine + H2O => 5-Methylthio-D-ribose + Adenine  (cytosol)
   Genes: DKZ29_00135
   Rhea 13617, 13618; KEGG R01401; MetaNetX MNXR101744

Genes: DKZ29_02305, DKZ29_04740, DKZ29_02960, DKZ29_06545, DKZ29_05775, DKZ29_05770, DKZ29_11270, DKZ29_11265, lp_0526_missing, lp_0527_missing, DKZ29_09560, DKZ29_09555, DKZ29_02795, DKZ29_02800, DKZ29_00135, b4254_missing, DKZ29_10400, DKZ29_02790, DKZ29_04365, b2661_missing

Subsystem: Arginine and proline metabolism